One subsystem of Path2Models BMID000000142721, a genome-scale metabolic model of Burkholderia pseudomallei 1026b: 2 reactions and 3 genes.
The model assigns no subsystems; reactions are grouped by the KEGG pathway of their KEGG reaction, so a group may be only a fragment of its pathway. Arrows are two-way because the pipeline did not curate directions.

1. retinol:NAD+ oxidoreductase, EC 1.1.1.1, 1.1.1.105
   H(+) + NADH(2-) + retinal <-> all-trans-retinol + NAD(+)  (intracellular)
   Genes: BP1026B_I2731 or BP1026B_II2057 or BP1026B_II2084

2. retinol: NADP+ oxidoreductase, EC 1.1.1.-, 1.1.1.105, 1.1.1.300
   H(+) + retinal + NADPH <-> all-trans-retinol + NADP(+)  (intracellular)
   Genes: BP1026B_I2731 or BP1026B_II2057 or BP1026B_II2084

Subsystem: Retinol metabolism